One subsystem of GCA_030284685.1 (dienerlab/2026_strain_course), a genome-scale metabolic model of an organism or community that the file does not name: 14 reactions and 6 genes.

reaction | equation | compartment | EC | gene rule | PMID
UDPglucose 4-epimerase | UDP-glucose <=> UDP-galactose | cytosol | 5.1.3.2 | JASUZV010000001_1_249 | -
UDPglucose:alpha-D-galactose-1-phosphate uridylyltransferase | UDP-glucose + D-Galactose 1-phosphate <=> Glucose-1-phosphate + UDP-galactose | cytosol | 2.7.7.12 | JASUZV010000001_1_250 | -
alpha-D-Glucose 1-phosphate 1,6-phosphomutase | Glucose-1-phosphate <=> D-glucose-6-phosphate | cytosol | 5.4.2.2 | JASUZV010000001_1_78 | -
alpha-D-glucose 1,6-phosphomutase | Glucose-1-phosphate <=> beta-D-Glucose 6-phosphate | cytosol | 5.4.2.2 | JASUZV010000001_1_78 | -
UDP-N-acetyl-D-glucosamine 4-epimerase | UDP-N-acetylglucosamine <=> UDP-N-acetyl-D-galactosamine | cytosol | 5.1.3.2 | JASUZV010000001_1_249 | -
D-Ribose 1,5-phosphomutase | Ribose 1-phosphate <=> ribose-5-phosphate | cytosol | 5.4.2.7 | JASUZV010000001_1_78 or JASUZV010000003_1_48 | -
D-glucose 1-epimerase | D-Glucose <=> beta-D-Glucose | cytosol | 5.1.3.3 | JASUZV010000001_1_248 | -
dTDPglucose 4-epimerase | dTDPglucose <=> dTDP-galactose | cytosol | 5.1.3.2 | JASUZV010000001_1_249 | -
alpha-D-Hexose 1-phosphate 1,6-phosphomutase | alpha-D-Hexose 1-phosphate <=> alpha-D-Hexose 6-phosphate | cytosol | 5.4.2.2 | JASUZV010000001_1_78 | -
aldose-1-epimerase | beta D-Galactose <=> Galactose | cytosol | 5.1.3.3 | JASUZV010000001_1_248 | -
ATP:D-galactose 1-phosphotransferase | ATP + Galactose => H+ + ADP + D-Galactose 1-phosphate | cytosol | 2.7.1.6 | JASUZV010000001_1_251 | -
D-Ribose 1,5-phosphomutase | Ribose 1-phosphate <=> alpha-D-Ribose 5-phosphate | cytosol | 5.4.2.7 | JASUZV010000001_1_78 or JASUZV010000003_1_48 | -
ATP:D-galactose 1-phosphotransferase | ATP + beta D-Galactose => H+ + ADP + D-Galactose 1-phosphate | cytosol | 2.7.1.6 | JASUZV010000001_1_251 | -
ATP:D-galactose 1-phosphotransferase | ATP + alpha-D-Galactose => H+ + ADP + D-Galactose 1-phosphate | cytosol | 2.7.1.6 | JASUZV010000001_1_251 | -

Subsystem: D-galactose degradation I (Leloir pathway)